Exchange in Escherichia coli str. K-12 substr. MG1655
Subsystem of reducedModel-iJO-EX_xyl-D(e)-aerobic (zakandrewking/optSwap), a genome-scale metabolic model of Escherichia coli str. K-12 substr. MG1655. It holds 115 reactions.

reaction | equation | compartment | EC | gene rule | PMID
Ec_biomass_iJO1366_WT_53p95M: E. coli biomass objective function (iJO1366) - WT - with 53.95 GAM estimate | 0.000223 10-Formyltetrahydrofolate [cytosol] + 0.000223 2-Demethylmenaquinol 8 [cytosol] + 2.5e-05 [2Fe-2S] iron-sulfur cluster [cytosol] + 0.000248 [4Fe-4S] iron-sulfur cluster [cytosol] + 0.000223 5-Methyltetrahydrofolate [cytosol] + 0.000279 Acetyl-CoA [cytosol] + 0.000223 Adenosylcobalamin [cytosol] + 0.499149 L-Alanine [cytosol] + 0.000223 S-Adenosyl-L-methionine [cytosol] + 0.28742 L-Arginine [cytosol] + 0.234232 L-Asparagine [cytosol] + 0.234232 L-Aspartate [cytosol] + 54.12 ATP [cytosol] + 0.000116 bis-molybdopterin guanine dinucleotide [cytosol] + 2e-06 Biotin [cytosol] + 0.004952 Calcium [cytosol] + 0.000223 chorismate [cytosol] + 0.004952 Chloride [cytosol] + 0.000168 Coenzyme A [cytosol] + 2.4e-05 Co2+ [cytosol] + 0.129799 CTP [cytosol] + 0.000674 Cu2+ [cytosol] + 0.088988 L-Cysteine [cytosol] + 0.024805 dATP [cytosol] + 0.025612 dCTP [cytosol] + 0.025612 dGTP [cytosol] + 0.024805 dTTP [cytosol] + 0.000223 Enterochelin [cytosol] + 0.000223 Flavin adenine dinucleotide oxidized [cytosol] + 0.006388 Fe2+ [cytosol] + 0.007428 Fe3+ [cytosol] + 0.255712 L-Glutamine [cytosol] + 0.255712 L-Glutamate [cytosol] + 0.595297 Glycine [cytosol] + 0.154187 Glycogen [cytosol] + 0.000223 Reduced glutathione [cytosol] + 0.209121 GTP [cytosol] + 48.7529 H2O [cytosol] + 0.000223 Heme O [cytosol] + 0.092056 L-Histidine [cytosol] + 0.282306 L-Isoleucine [cytosol] + 0.18569 potassium [cytosol] + 0.437778 L-Leucine [cytosol] + 3e-06 lipoate (protein bound) [cytosol] + 0.333448 L-Lysine [cytosol] + 3.1e-05 Malonyl-CoA [cytosol] + 0.149336 L-Methionine [cytosol] + 0.008253 magnesium [cytosol] + 0.000223 5,10-Methylenetetrahydrofolate [cytosol] + 0.000658 Mn2+ [cytosol] + 7e-06 Molybdate [cytosol] + 7e-06 molybdopterin cytosine dinucleotide [cytosol] + 7e-06 molybdopterin guanine dinucleotide [cytosol] + 0.000223 Menaquinol 8 [cytosol] + 0.001787 Nicotinamide adenine dinucleotide [cytosol] + 4.5e-05 Nicotinamide adenine dinucleotide - reduced [cytosol] + 0.000112 Nicotinamide adenine dinucleotide phosphate [cytosol] + 0.000335 Nicotinamide adenine dinucleotide phosphate - reduced [cytosol] + 0.012379 Ammonium [cytosol] + 0.000307 nickel [cytosol] + 0.012366 phosphatidylethanolamine (dihexadecanoyl, n-C16:0) [cytosol] + 0.009618 phosphatidylethanolamine (dihexadec-9enoyl, n-C16:1) [cytosol] + 0.004957 phosphatidylethanolamine (dioctadec-11-enoyl, n-C18:1) [cytosol] + 0.005707 Phosphatidylglycerol (dihexadecanoyl, n-C16:0) [cytosol] + 0.004439 Phosphatidylglycerol (dihexadec-9-enoyl, n-C16:1) [cytosol] + 0.002288 Phosphatidylglycerol (dioctadec-11-enoyl, n-C18:1) [cytosol] + 0.180021 L-Phenylalanine [cytosol] + 0.000223 Protoheme [cytosol] + 0.214798 L-Proline [cytosol] + 0.03327 Putrescine [cytosol] + 0.000223 Pyridoxal 5'-phosphate [cytosol] + 0.000223 Ubiquinol-8 [cytosol] + 0.000223 Riboflavin [cytosol] + 0.209684 L-Serine [cytosol] + 0.000223 Siroheme [cytosol] + 0.004126 Sulfate [cytosol] + 0.006744 Spermidine [cytosol] + 9.8e-05 Succinyl-CoA [cytosol] + 0.000223 5,6,7,8-Tetrahydrofolate [cytosol] + 0.000223 Thiamine diphosphate [cytosol] + 0.246506 L-Threonine [cytosol] + 0.055234 L-Tryptophan [cytosol] + 0.133993 L-Tyrosine [cytosol] + 5.5e-05 Undecaprenyl diphosphate [cytosol] + 0.140101 UTP [cytosol] + 0.411184 L-Valine [cytosol] + 0.000324 Zinc [cytosol] + 0.008151 core oligosaccharide lipid A [extracellular space] + 0.002944 cardiolipin (tetrahexadecanoyl, n-C16:0) [periplasm] + 0.00229 cardiolipin (tetrahexadec-9-enoyl, n-C16:1) [periplasm] + 0.00118 cardiolipin (tetraoctadec-11-enoyl, n-C18:1) [periplasm] + 0.001345 two linked disacharide tripeptide murein units (uncrosslinked, middle of chain) [periplasm] + 0.000605 two disacharide linked murein units, tripeptide crosslinked tetrapeptide (A2pm->D-ala) (middle of chain) [periplasm] + 0.005381 two linked disacharide tetrapeptide murein units (uncrosslinked, middle of chain) [periplasm] + 0.005448 two disacharide linked murein units, tetrapeptide corsslinked tetrapeptide (A2pm->D-ala) (middle of chain) [periplasm] + 0.000673 three disacharide linked murein units (tetrapeptide crosslinked tetrapeptide (A2pm->D-ala) & tetrapeptide corsslinked tetrapeptide (A2pm->D-ala)) (middle of chain) [periplasm] + 0.031798 phosphatidylethanolamine (dihexadecanoyl, n-C16:0) [periplasm] + 0.024732 phosphatidylethanolamine (dihexadec-9enoyl, n-C16:1) [periplasm] + 0.012747 phosphatidylethanolamine (dioctadec-11-enoyl, n-C18:1) [periplasm] + 0.004892 Phosphatidylglycerol (dihexadecanoyl, n-C16:0) [periplasm] + 0.003805 Phosphatidylglycerol (dihexadec-9-enoyl, n-C16:1) [periplasm] + 0.001961 Phosphatidylglycerol (dioctadec-11-enoyl, n-C18:1) [periplasm] => 53.95 ADP [cytosol] + 53.95 H+ [cytosol] + 53.9459 Phosphate [cytosol] + 0.749831 Diphosphate [cytosol] | several | - | - | -
Ec_biomass_iJO1366_core_53p95M: E. coli biomass objective function (iJO1366) - core - with 53.95 GAM estimate | 0.000223 10-Formyltetrahydrofolate [cytosol] + 2.6e-05 [2Fe-2S] iron-sulfur cluster [cytosol] + 0.000223 2-Octaprenyl-6-hydroxyphenol [cytosol] + 0.00026 [4Fe-4S] iron-sulfur cluster [cytosol] + 0.513689 L-Alanine [cytosol] + 0.000223 S-Adenosyl-L-methionine [cytosol] + 0.295792 L-Arginine [cytosol] + 0.241055 L-Asparagine [cytosol] + 0.241055 L-Aspartate [cytosol] + 54.1248 ATP [cytosol] + 0.000122 bis-molybdopterin guanine dinucleotide [cytosol] + 2e-06 Biotin [cytosol] + 0.005205 Calcium [cytosol] + 0.005205 Chloride [cytosol] + 0.000576 Coenzyme A [cytosol] + 2.5e-05 Co2+ [cytosol] + 0.133508 CTP [cytosol] + 0.000709 Cu2+ [cytosol] + 0.09158 L-Cysteine [cytosol] + 0.026166 dATP [cytosol] + 0.027017 dCTP [cytosol] + 0.027017 dGTP [cytosol] + 0.026166 dTTP [cytosol] + 0.000223 Flavin adenine dinucleotide oxidized [cytosol] + 0.006715 Fe2+ [cytosol] + 0.007808 Fe3+ [cytosol] + 0.26316 L-Glutamine [cytosol] + 0.26316 L-Glutamate [cytosol] + 0.612638 Glycine [cytosol] + 0.215096 GTP [cytosol] + 48.6015 H2O [cytosol] + 0.094738 L-Histidine [cytosol] + 0.290529 L-Isoleucine [cytosol] + 0.195193 potassium [cytosol] + 0.450531 L-Leucine [cytosol] + 0.343161 L-Lysine [cytosol] + 0.153686 L-Methionine [cytosol] + 0.008675 magnesium [cytosol] + 0.000223 5,10-Methylenetetrahydrofolate [cytosol] + 0.000691 Mn2+ [cytosol] + 7e-06 Molybdate [cytosol] + 0.001831 Nicotinamide adenine dinucleotide [cytosol] + 0.000447 Nicotinamide adenine dinucleotide phosphate [cytosol] + 0.013013 Ammonium [cytosol] + 0.000323 nickel [cytosol] + 0.017868 phosphatidylethanolamine (dihexadecanoyl, n-C16:0) [cytosol] + 0.054154 phosphatidylethanolamine (dihexadec-9enoyl, n-C16:1) [cytosol] + 0.185265 L-Phenylalanine [cytosol] + 0.000223 Protoheme [cytosol] + 0.221055 L-Proline [cytosol] + 0.000223 Pyridoxal 5'-phosphate [cytosol] + 0.000223 Riboflavin [cytosol] + 0.215792 L-Serine [cytosol] + 0.000223 Siroheme [cytosol] + 0.004338 Sulfate [cytosol] + 0.000223 5,6,7,8-Tetrahydrofolate [cytosol] + 0.000223 Thiamine diphosphate [cytosol] + 0.253687 L-Threonine [cytosol] + 0.056843 L-Tryptophan [cytosol] + 0.137896 L-Tyrosine [cytosol] + 5.5e-05 Undecaprenyl diphosphate [cytosol] + 0.144104 UTP [cytosol] + 0.423162 L-Valine [cytosol] + 0.000341 Zinc [cytosol] + 0.019456 KDO(2)-lipid IV(A) [extracellular space] + 0.013894 two disacharide linked murein units, pentapeptide crosslinked tetrapeptide (A2pm->D-ala) (middle of chain) [periplasm] + 0.045946 phosphatidylethanolamine (dihexadecanoyl, n-C16:0) [periplasm] + 0.02106 phosphatidylethanolamine (dihexadec-9enoyl, n-C16:1) [periplasm] => 53.95 ADP [cytosol] + 53.95 H+ [cytosol] + 53.9457 Phosphate [cytosol] + 0.773903 Diphosphate [cytosol] | several | - | - | -
Boundary reactions, cytosol, leaves the system: p-Cresol; 5'-deoxyribose; S-Adenosyl-4-methylthio-2-oxobutanoate; (2R,4S)-2-methyl-2,3,3,4-tetrahydroxytetrahydrofuran; Oxamate.
Boundary reactions, extracellular space, leaves the system: (R)-Propane-1,2-diol; (S)-Propane-1,2-diol; 1,5-Diaminopentane; 3-Hydroxypropanoate; 4-Aminobutanoate; 5-Methylthio-D-ribose; L-alanine-D-glutamate-meso-2,6-diaminoheptanedioate; L-alanine-D-glutamate-meso-2,6-diaminoheptanedioate-D-alanine; Acetate; Acetaldehyde; 4-Amino-4-deoxy-L-arabinose modified core oligosaccharide lipid A; O-Acetyl-L-serine; Adenine; Adenosine; Agmatine; 2-Oxoglutarate; D-Alanine; L-Alanine; D-Alanyl-D-alanine; Allantoin; N-Acetyl-D-glucosamine(anhydrous)N-Acetylmuramic acid; L-Arginine; L-Asparagine; L-Aspartate; Cys-Gly; Citrate; core oligosaccharide lipid A; core oligosaccharide lipid A diphosphate; L-Cysteine; Cytidine; Dihydroxyacetone; (enterobacterial common antigen)x4 core oligosaccharide lipid A; phosphoethanolamine KDO(2)-lipid (A); Enterochelin; Ethanolamine; Ethanol; Fe-enterobactin; Formate; sn-Glycero-3-phosphoethanolamine; Glycerophosphoglycerol; L-Glutamate; Glycine; D-Glyceraldehyde; Glycerol; (R)-Glycerate; Glycerol 3-phosphate; Glycolate; Reduced glutathione; Guanine; Hydrogen sulfide; L-Histidine; L-Homoserine; Hexanoate (n-C6:0); Hypoxanthine; L-Isoleucine; Indole; Inosine; KDO(2)-lipid IV(A); D-Lactate; L-Lactate; L-Leucine; KDO(2)-lipid (A); cold adapted KDO(2)-lipid (A); L-Lysine; L-Malate; Methanol; Ornithine; L-Phenylalanine; Protoheme; L-Proline; Putrescine; Pyruvate; Quinate; L-Serine; Spermidine; Succinate; L-Threonine; Thymine; Thymidine; L-Tryptophan; L-Tyrosine; Uracil; Urea; Uridine; L-Valine; Xanthine; Xanthosine.
Boundary reactions, extracellular space, enters the system: Calcium; Cob(I)alamin; Chloride; Co2+; Cu2+; potassium; magnesium; Mn2+; Molybdate; Ammonium; nickel; O2; Phosphate; Sulfate; D-Xylose; Zinc.
Boundary reactions, extracellular space, both ways: CO2; Fe2+; Fe3+; H+; H2O.